Transport, extracellular in Lactobacillus helveticus CAUH18
Subsystem of EMBL GEMs Lactobacillus helveticus CAUH18, a genome-scale metabolic model of Lactobacillus helveticus CAUH18. It holds 30 reactions and 14 genes.
The model file names no subsystems; reactions are grouped by the subsystem or pathway that their identifiers have in BiGG, VMH, KEGG or MetaCyc, so a group may be only a fragment of its pathway.

- Acetaldehyde [extracellular space] <-> Acetaldehyde [cytosol]. Acetaldehyde reversible transport, spontaneous (no gene).
- 2-Oxoglutarate [cytosol] + L-Malate [extracellular space] <-> L-Malate [cytosol] + 2-Oxoglutarate [extracellular space]. Alpha ketoglutaratemalate transporter, encoded by WP_023061849.1.
- L-Arginine [extracellular space] + H+ [extracellular space] -> L-Arginine [cytosol] + H+ [cytosol]. L arganine reversible transport via proton symport, encoded by WP_014563724.1.
- Butyrate (n-C4:0) [extracellular space] + H+ [extracellular space] <-> Butyrate (n-C4:0) [cytosol] + H+ [cytosol]. Butyrate transport via proton symport, reversible, no gene assigned.
- Benzoate [extracellular space] <-> Benzoate [cytosol]. Benzoate transport (diffusion), spontaneous (no gene).
- CO2 [extracellular space] <-> CO2 [cytosol]. CO2 transporter via diffusion, spontaneous (no gene).
- ATP [cytosol] + H2O [cytosol] + Deoxyribose [extracellular space] -> ADP [cytosol] + H+ [cytosol] + Phosphate [cytosol] + Deoxyribose [cytosol]. Deoxyribose transport via ABC system, no gene assigned.
- Ethanolamine [extracellular space] <-> Ethanolamine [cytosol]. Ethanolamine transport via diffusion  extracellular, no gene assigned.
- Formate [extracellular space] <-> Formate [cytosol]. Formate transport via diffusion, no gene assigned.
- D-Glyceraldehyde [extracellular space] <-> D-Glyceraldehyde [cytosol]. Glyceraldehyde facilitated diffusion, no gene assigned.
- Glycerol [cytosol] <-> Glycerol [extracellular space]. Glycerol transport via channel, encoded by WP_023061426.1.
- Glycine [extracellular space] + H+ [extracellular space] <-> Glycine [cytosol] + H+ [cytosol]. Glycine reversible transport via proton symport, encoded by WP_023062080.1 or WP_054607640.1.
- Guanine [extracellular space] + H+ [extracellular space] -> Guanine [cytosol] + H+ [cytosol]. Guanine reversible transport via proton symport, encoded by WP_014564394.1.
- H2O [extracellular space] <-> H2O [cytosol]. H2O transport via diffusion, spontaneous (no gene).
- Hydrogen sulfide [extracellular space] <-> Hydrogen sulfide [cytosol]. H2St, spontaneous (no gene).
- H+ [extracellular space] + Hypoxanthine [extracellular space] -> H+ [cytosol] + Hypoxanthine [cytosol]. Hypoxanthine reversible transport via proton symport, encoded by WP_014564394.1.
- H+ [extracellular space] + Potassium [extracellular space] -> H+ [cytosol] + Potassium [cytosol]. Potassium reversible transport  via proton symport, encoded by WP_014564014.1.
- H+ [extracellular space] + Lactose [extracellular space] <-> H+ [cytosol] + Lactose [cytosol]. Lactose transport via proton symport, no gene assigned.
- H+ [extracellular space] + L-Lactate [extracellular space] <-> H+ [cytosol] + L-Lactate [cytosol]. L lactate reversible transport via proton symport, encoded by AADV52_RS01185 [WP_013854648_1].
- H+ [extracellular space] + Melibiose [extracellular space] -> H+ [cytosol] + Melibiose [cytosol]. Melibiose transport in via symport, encoded by WP_099046797.1.
- Sodium [cytosol] + H+ [extracellular space] -> H+ [cytosol] + Sodium [extracellular space]. Sodium proton antiporter  HNA is 11, encoded by WP_054607166.1 or WP_054607393.1 or WP_054607519.1.
- 2 Sodium [cytosol] + 3 H+ [extracellular space] -> 3 H+ [cytosol] + 2 Sodium [extracellular space]. Sodium proton antiporter (H:NA is 1.5), encoded by WP_054607393.1.
- Ammonium [extracellular space] <-> Ammonium [cytosol]. Ammonia reversible transport, encoded by AADV52_RS08370 [WP_012212401_1] (can also be spontaneous).
- NMN [extracellular space] -> NMN [cytosol]. NMN permease, no gene assigned.
- O2 [extracellular space] <-> O2 [cytosol]. O2 transport  diffusion, spontaneous (no gene).
- Sodium [extracellular space] + (R)-Pantothenate [extracellular space] <-> Sodium [cytosol] + (R)-Pantothenate [cytosol]. Pantothenate sodium symporter, no gene assigned.
- Ornithine [cytosol] + Putrescine [extracellular space] <-> Putrescine [cytosol] + Ornithine [extracellular space]. Putrescine/ornithine antiporter, encoded by WP_054607499.1.
- H+ [extracellular space] + Pyruvate [extracellular space] <-> H+ [cytosol] + Pyruvate [cytosol]. Pyruvate transport in via proton symport, encoded by AADV52_RS01185 [WP_013854648_1].
- Spermidine [cytosol] + H+ [extracellular space] -> H+ [cytosol] + Spermidine [extracellular space]. Spermidine transport out via proton antiport, no gene assigned.
- H+ [extracellular space] + Thiamin [extracellular space] -> H+ [cytosol] + Thiamin [cytosol]. Thiamine transport in via proton symport, no gene assigned.

Genes: WP_023061849.1, WP_014563724.1, WP_023061426.1, WP_023062080.1, WP_054607640.1, WP_014564394.1, WP_014564014.1, AADV52_RS01185, WP_099046797.1, WP_054607166.1, WP_054607393.1, WP_054607519.1, AADV52_RS08370, WP_054607499.1